Pathway: alpha-Linolenic acid metabolism - Staphylococcus aureus subsp. aureus JKD6008 (MRSA/VISA)
KEGG pathway suk00592
Organism: Staphylococcus aureus subsp. aureus JKD6008 (MRSA/VISA) (Prokaryotes > Bacteria > Bacilli > Staphylococcus)
Derived from the reference map by orthology, which does not show that the pathway is active here.
Class: Metabolism > Lipid metabolism

Reactions
  3-Oxo-OPC8-CoA => OPC6-CoA. OPC6-CoA + Acetyl-CoA <=> CoA + 3-Oxo-OPC8-CoA (R07891, EC 2.3.1.16). Catalysed by acetyl-CoA acyltransferase: fadA (SAA6008_00200).
  3-Oxo-OPC6-CoA => OPC4-CoA. OPC4-CoA + Acetyl-CoA <=> CoA + 3-Oxo-OPC6-CoA (R07895, EC 2.3.1.16). Catalysed by acetyl-CoA acyltransferase: fadA.
  3-Oxo-OPC4-CoA => (+)-7-Isojasmonic acid CoA. (+)-7-Isojasmonic acid CoA + Acetyl-CoA <=> CoA + 3-Oxo-OPC4-CoA (R07899, EC 2.3.1.16). Catalysed by acetyl-CoA acyltransferase: fadA.
